Ubiquinone and other terpenoid-quinone biosynthesis in Streptococcus agalactiae GB00018
Subsystem of AGORA2 Streptococcus agalactiae GB00018, a genome-scale metabolic model of Streptococcus agalactiae GB00018, version 2.01. It holds 18 reactions and 1 gene.

- chorismate => 4-hydroxybenzoate + Pyruvate in the cytosol. Chorismate pyruvate lyase (EC 4.1.3.40), no gene assigned.
- 4-hydroxybenzoate + all-trans-Octaprenyl diphosphate => 3-Octaprenyl-4-hydroxybenzoate + Diphosphate in the cytosol. Hydroxybenzoate octaprenyltransferase (EC 2.5.1.39), no gene assigned.
- 3-Octaprenyl-4-hydroxybenzoate + H+ => 2-Octaprenylphenol + CO2 in the cytosol. Octaprenyl-hydroxybenzoate decarboxylase (EC 4.1.1.-), no gene assigned.
- 2-Octaprenylphenol + 2 ATP + 3 H2O + NAD+ => 2-Octaprenyl-6-hydroxyphenol + 2 ADP + 3 H+ + NADH + 2 phosphate in the cytosol. 2-Octaprenylphenol hydroxylase (anaerobic), no gene assigned.
- 2-Octaprenyl-6-hydroxyphenol + S-Adenosyl-L-methionine => 2-Octaprenyl-6-methoxyphenol + S-Adenosyl-L-homocysteine + H+ in the cytosol. 2-octaprenyl-6-hydroxyphenol methylase (EC 2.1.1.222, 2.1.1.64), no gene assigned.
- 2-Octaprenyl-6-methoxyphenol + 2 ATP + 3 H2O + NAD+ => 2-Octaprenyl-6-methoxy-1,4-benzoquinol + 2 ADP + 3 H+ + NADH + 2 phosphate in the cytosol. 2-octaprenyl-6-methoxyphenol hydroxylase (anaerobic) (EC 1.14.13.-), no gene assigned.
- 2-Octaprenyl-6-methoxy-1,4-benzoquinol + S-Adenosyl-L-methionine => 2-Octaprenyl-3-methyl-6-methoxy- 1,4-benzoquinol + S-Adenosyl-L-homocysteine + H+ in the cytosol. 2-Octaprenyl-6-methoxy-benzoquinol methylase (EC 2.1.1.201), no gene assigned.
- 2-Octaprenyl-3-methyl-6-methoxy- 1,4-benzoquinol + 2 ATP + 3 H2O + NAD+ => 2-Octaprenyl-3-methyl-5-hydroxy-6-methoxy-1,4-benzoquinol + 2 ADP + 3 H+ + NADH + 2 phosphate in the cytosol. 2-Octaprenyl-3-methyl-6-methoxy-1,4-benzoquinol hydroxylase (anaerobic) (EC 1.14.13.-), no gene assigned.
- 2-Octaprenyl-3-methyl-5-hydroxy-6-methoxy-1,4-benzoquinol + S-Adenosyl-L-methionine => S-Adenosyl-L-homocysteine + H+ + Ubiquinol-8 in the cytosol. 3-Dimethylubiquinonol 3-methyltransferase (EC 2.1.1.64), no gene assigned.
- S-Adenosyl-L-homocysteine + H+ + Menaquinone 7 => 2-Demethylmenaquinone 7 + S-Adenosyl-L-methionine in the cytosol. S-adenosylmethione:2-demthylmenaquinone methyltransferase (menaquinone 7), reversed (EC 2.1.1.163), no gene assigned.
- 2-Demethylmenaquinone 7 + CO2 + NADH + Diphosphate => 1,4-Dihydroxy-2-naphthoate + all-trans-Heptaprenyl diphosphate + NAD+ in the cytosol. 1,4-dihydroxy-2-naphthoate polyprenyltransferase (EC 2.5.1.74), no gene assigned.
- 1,4-Dihydroxy-2-naphthoate + all-trans-Octaprenyl diphosphate => 2-Demethylmenaquinone 8 + CO2 + H+ + Diphosphate in the cytosol. 1,4-dihydroxy-2-naphthoate octaprenyltransferase, encoded by 1154895.3.532.peg.
- 2-Demethylmenaquinone 8 + S-Adenosyl-L-methionine => S-Adenosyl-L-homocysteine + H+ + Menaquinone 8 in the cytosol. S-adenosylmethione:2-demthylmenaquinone methyltransferase (menaquinone 8), no gene assigned.
- 2-Oxoglutarate + H+ + Isochorismate <=> 2-Succinyl-6-hydroxy-2,4-cyclohexadiene-1-carboxylate + CO2 + Pyruvate in the cytosol. 2 succinyl 6 hydroxy 2 4 cyclohexadiene 1 carboxylate synthase (EC 4.2.99.20, 2.2.1.9), no gene assigned.
- 2-Succinyl-6-hydroxy-2,4-cyclohexadiene-1-carboxylate => H2O + o-Succinylbenzoate in the cytosol. O-succinylbenzoate-CoA synthase (EC 4.2.1.-), no gene assigned.
- ATP + CoA + o-Succinylbenzoate => AMP + Diphosphate + O-Succinylbenzoyl-CoA in the cytosol. o-succinylbenzoate-CoA ligase (EC 6.2.1.26), no gene assigned.
- O-Succinylbenzoyl-CoA => CoA + 1,4-Dihydroxy-2-naphthoate in the cytosol. naphthoate synthase (EC 4.1.3.36), no gene assigned.
- chorismate <=> Isochorismate in the cytosol. isochorismate synthase (EC 5.4.99.6), no gene assigned.